Organism: Saccharomyces cerevisiae S288C
Source: YMDB

Reactions of these enzymes among the pathway's metabolites:
1. PA(10:0/16:1(11Z)) + Hydrogen Ion + Cytidine triphosphate => Pyrophosphate + CDP-DG(10:0/16:1(11Z)); enzyme: Phosphatidate cytidylyltransferase (CDS1), Phosphatidate cytidylyltransferase, mitochondrial (TAM41)
2. CDP-DG(10:0/16:1(11Z)) + Glycerol 3-phosphate => PGP(16:0/16:0) + Hydrogen Ion + Cytidine monophosphate; enzyme: CDP-diacylglycerol--glycerol-3-phosphate 3-phosphatidyltransferase (PGS1)
3. PGP(16:0/16:0) + water => phosphate + PG(16:0/16:0); enzyme: Phosphatidylglycerophosphatase GEP4, mitochondrial (GEP4)
4. PG(16:0/16:0) + CDP-DG(22:1(9Z)/22:1(9Z)) => Cytidine monophosphate + Hydrogen Ion + CL(10:0/16:1(11Z)/22:1(9Z)/22:1(9Z)); enzyme: Cardiolipin synthase (CRD1)
5. CL(10:0/16:1(11Z)/22:1(9Z)/22:1(9Z)) => 1-MLCL(0:0/16:0/16:0/16:0); enzyme: Cld1p (N1P9W4)
6. 2-MLCL(16:0/16:0/16:0/0:0) => CL(10:0/16:1(11Z)/22:1(9Z)/22:1(9Z)); enzyme: Taz1p (N1NWI7)

Proteins:
Probable 1-acyl-sn-glycerol-3-phosphate acyltransferase (SLC1, YDL052C, P33333); Glycerol-3-phosphate O-acyltransferase 1 (GPT1, YBL011W, P32784); Glycerol-3-phosphate O-acyltransferase 2 (GPT2, YKR067W, P36148); Lysophospholipid acyltransferase (ALE1, YOR175C, Q08548); CDP-diacylglycerol--glycerol-3-phosphate 3-phosphatidyltransferase (PGS1, YCL004W, P25578); Phosphatidate cytidylyltransferase (CDS1, YBR029C, P38221); Cardiolipin synthase (CRD1, YDL142C, Q07560); Lipase 5 (TGL5, YOR081C, Q12043); Lipase 4 (TGL4, YKR089C, P36165); Phosphatidylglycerophosphatase GEP4, mitochondrial (GEP4, YHR100C, P38812); Taz1p (N1NWI7); Cld1p (N1P9W4); Mitochondrial distribution and morphology protein 35 (MDM35, YKL053C-A, O60200); Mitochondrial distribution and morphology protein 10 (MDM10, YAL010C, P18409); Maintenance of mitochondrial morphology protein 1 (MMM1, YLL006W, P41800); Mitochondrial distribution and morphology protein 34 (MDM34, YGL219C, P53083); Phosphatidate cytidylyltransferase, mitochondrial (TAM41, YGR046W, P53230); Protein UPS1, mitochondrial (UPS1, YLR193C, Q05776); Lysophosphatidic acid:oleoyl-CoA acyltransferase 1 (LOA1, YPR139C, Q06508); Mitochondrial distribution and morphology protein 12 (MDM12, YOL009C, Q92328)

Metabolites:
Coenzyme A; Glycerol 3-phosphate; Pyrophosphate; LPA(16:0/0:0); Cytidine triphosphate; Palmityl-CoA; Dihydroxyacetone phosphate; Cytidine monophosphate; NADPH; NADP; hexadec-2-enoyl-CoA; palmitoyl-CoA; hydron; water; phosphate; PA(16:0/16:1(9Z)); CL(10:0/16:1(11Z)/22:1(9Z)/22:1(9Z)); 1-MLCL(0:0/16:0/16:0/16:0); 2-MLCL(16:0/16:0/16:0/0:0); CDP-DG(10:0/16:1(11Z)); CDP-DG(22:1(9Z)/22:1(9Z)); PA(10:0/16:1(11Z)); PGP(16:0/16:0); PG(16:0/16:0); Glycerone phosphate

Pathway: Cardiolipin Biosynthesis CL(10:0/16:1(11Z)/22:1(9Z)/22:1(9Z)) (PW005463)